One subsystem of AGORA 1.03 Enterococcus durans ATCC 6056, a genome-scale metabolic model of Enterococcus durans ATCC 6056: 3 reactions and 3 genes.

1. Glycoaldehyde:CO2 ligase
   CO2 + glycolaldehyde -> H+ + 3-hydroxypyruvate  (cytosol)
   Genes: g.29871.CDS.1936 or g.29871.CDS.2228

2. tartronate semialdehyde reductase, EC 1.1.1, 1.1.1.60
   2-Hydroxy-3-oxopropanoate + H+ + NADH <-> D-glycerate + NAD+  (cytosol)
   Genes: g.29871.CDS.60 or g.29871.CDS.60

3. tartronate semialdehyde reductase, NADP
   2-Hydroxy-3-oxopropanoate + H+ + NADPH -> D-glycerate + NADP+  (cytosol)
   Genes: g.29871.CDS.60 or g.29871.CDS.60

Subsystem: Glyoxylate and dicarboxylate metabolism